iPfal19 (maureencarey/paradigm), a genome-scale metabolic model of Plasmodium falciparum 3D7: subsystems with one or two reactions
The model file names no subsystems; reactions are grouped by the subsystem or pathway that their identifiers have in BiGG, VMH, KEGG or MetaCyc, so a group may be only a fragment of its pathway.

Urea cycle/amino group metabolism
- L_Arginine + H2O → Ornithine + Urea in the cytosol. arginase (EC 3.5.3.1), encoded by PF3D7_0906500.
- S_Adenosylmethioninamine + Spermidine → 5_Methylthioadenosine + H + sperm in the cytosol. SPMS2 (EC 2.5.1.16), encoded by SPDS [PF3D7_1129000].

Alanine and Aspartate Metabolism
- L_Aspartate + ATP + L_Glutamine + H2O → AMP + L_Asparagine + L_Glutamate + H + Diphosphate in the cytosol. Asparagine synthase (glutamine-hydrolysing) (EC 6.3.5.4), encoded by AS [PF3D7_0309500].
- 2_Oxoglutarate + L_Aspartate ⇌ L_Glutamate + Oxaloacetate in the cytosol. Aspartate transaminase (EC 2.6.1.1), encoded by AspAT [PF3D7_0204500].

Amino acids and related molecules
- H2O + S 3 Hydroxyisobutyryl CoA → 3-Hydroxy-2-methylpropanoate + Coenzyme_A + 2 H in the cytosol. 3-hydroxyisobutyryl-CoA hydrolase (EC 3.1.2.4), encoded by PF3D7_1240000.
- N Formyl L methionine + H2O → Formate + L_Methionine in the cytosol. formylmethionine deformylase (EC 3.5.1.31), encoded by PDF [PF3D7_0907900].

Threonine and Lysine Metabolism
- H2O + NAD+ + L_Saccharopine ⇌ 2_Oxoglutarate + H + L_Lysine + Nicotinamide adenine dinucleotide reduced in the cytosol. saccharopine dehydrogenase (NAD+, L-lysine-forming) (EC 1.5.1.7), encoded by PF3D7_0219100.
- H + L_Lysine → 15dap + CO2 in the cytosol. Lysine decarboxylase (EC 4.1.1.18), encoded by PF3D7_0405700 or PF3D7_0413700.

Methionine Metabolism
- S Adenosyl L homocysteine + H2O → Adenosine + L_Homocysteine in the cytosol. adenosylhomocysteinase (EC 3.3.1.1), encoded by SAHH [PF3D7_0520900].
- ATP + H2O + L_Methionine → S Adenosyl L methionine + Phosphate + Diphosphate in the cytosol. methionine adenosyltransferase (EC 2.5.1.6), encoded by SAMS [PF3D7_0922200].

Selenoamino acid metabolism
- ATP + H2O + Selenide → AMP + Phosphate + Selenophosphate in the cytosol. selenide, water dikinase (EC 2.7.9.3), encoded by PF3D7_0910400.

Aminosugars metabolism
- Acetyl_CoA + D Glucosamine 6 phosphate ⇌ N Acetyl D glucosamine 6 phosphate + Coenzyme_A + H in the cytosol. glucosamine-phosphate N-acetyltransferase (EC 2.3.1.4), no gene assigned.
- N Acetyl D glucosamine 6 phosphate ⇌ N Acetyl D glucosamine 1 phosphate in the cytosol. Phosphoacetylglucosamine mutase (EC 5.4.2.3), encoded by PAGM [PF3D7_1130000].

Glycerolipid metabolism
- D_Glyceraldehyde + H + Nicotinamide adenine dinucleotide phosphate reduced ⇌ Glycerol + NADP+ in the cytosol. aldehyde reductase (EC 1.1.1.2, 1.1.1.21, 1.1.1.372), encoded by PF3D7_1364600.
- Glycerol 3 phosphate [cytosol] + Ubiquinone_8 [mitochondria] → Dihydroxyacetone_phosphate [cytosol] + Ubiquinol_8 [mitochondria]. G3PD_mt (EC 1.1.5.3, 1.1.5.4), encoded by PF3D7_0306400.

Pyruvate metabolism
- Acetate + ATP + Coenzyme_A → Acetyl_CoA + AMP + Diphosphate in the cytosol. Acetate-CoA ligase (EC 6.2.1.1), encoded by ACAS [PF3D7_0627800].

Tetrahydrobiopterin
- 2 Amino 4 hydroxy 6 erythro 1 2 3 trihydroxypropyl dihydropteridine triphosphate → 6-Pyruvoyl-5,6,7,8-tetrahydropterin + Inorganic_triphosphate in the cytosol. 6-pyruvoyltetrahydropterin synthase (EC 4.2.3.12), encoded by PTPS [PF3D7_0628000].

NAD Metabolism
- ATP + Deamino_NAD + L_Glutamine + H2O → AMP + L_Glutamate + H + NAD+ + Diphosphate in the cytosol. NAD+ synthase (glutamine-hydrolysing) (EC 6.3.5.1), encoded by NADSYN [PF3D7_0926700].

Glycine, serine and threonine metabolism
- Glycine + H + Succinyl_CoA → 5 Amino 4 oxopentanoate + CO2 + Coenzyme_A in the mitochondria. 5-aminolevulinate synthase (EC 2.3.1.37), encoded by ALAS [PF3D7_1246100].

Heme Biosynthesis
- 1.5 O2 + Protoporphyrinogen_IX → 3 H2O + Protoporphyrin in the mitochondria. protoporphyrinogen oxidase (EC 1.3.3.4), encoded by PPO [PF3D7_1028100].

Thiamine metabolism
- H2O + Thiamin_monophosphate → Phosphate + Thiamin in the cytosol. Thiamin phosphatase (EC 3.1.3.2), encoded by PNPase [PF3D7_0715000].
- ATP + Thiamin → AMP + H + Thiamine_diphosphate in the cytosol. thiamine diphosphokinase (EC 2.7.6.2), encoded by TPK [PF3D7_0924300].

Vitamin B6 metabolism
- Glyceraldehyde 3 phosphate + L_Glutamine + D Ribulose 5 phosphate ⇌ L_Glutamate + Pyridoxal 5 phosphate in the cytosol. rxn05144, encoded by PDX2 [PF3D7_1116200].

Inorganic Ion Transport and Metabolism
- 4 Fe2 + 4 H + O2 → 4 Fe3 + 2 H2O in the cytosol. ferroxidase (EC 1.16.3.1), no gene assigned.

Glycoprotein Metabolism
- CTP + Dolichol → CDP + Dolichol_phosphate + H in the cytosol. dolichol kinase (EC 2.7.1.108), encoded by PF3D7_0109900.

Cholesterol metabolism
- Farnesyl_diphosphate + Isopentenyl_diphosphate → Geranylgeranyl diphosphate + Diphosphate in the cytosol. farnesyltranstransferase (EC 2.5.1.29), encoded by FTB [PF3D7_1147500].

Terpenoid backbone biosynthesis
- Geranylgeranyl diphosphate + Isopentenyl_diphosphate → all trans Pentaprenyl diphosphate + Diphosphate in the cytosol. Geranylgeranyltranstransferase (EC 2.5.1.81), no gene assigned.

Triacylglycerol Synthesis
- LipidCoa + diacylglycerols (total) → Coenzyme_A + triacylglycerols (total) in the cytosol. Diacylglycerol acyltransferase, no gene assigned.
- H2O + triacylglycerols (total) → Lipid + diacylglycerols (total) + H in the cytosol. triacylglycerol lipase, no gene assigned.

Quinone Biosynthesis
- Isopentenyl_diphosphate + all trans Pentaprenyl diphosphate → all trans Hexaprenyl diphosphate + Diphosphate in the mitochondria. trans-pentaprenyltranstransferase (EC 2.5.1.-), encoded by OPP [PF3D7_0202700].

Nucleotides
- AMP + H2O + H → IMP + Ammonium in the cytosol. AMP deaminase (EC 3.5.4.17, 3.5.4.6), encoded by AMPD [PF3D7_1329400].
- ap4a + H2O → AMP + ATP + 2 H in the cytosol. Ap4A hydrolase, asymmetrically (EC 3.6.1.17), encoded by Ap4AH [PF3D7_0520600].

Biomass and maintenance functions
- ATP + H2O → ADP + H + Phosphate in the cytosol. ATPM (EC 3.6.1.15, 3.6.1.3, 3.6.1.5), no gene assigned.

TCA cycle
- Citrate ⇌ cis_Aconitate + H2O in the mitochondria. aconitate hydratase, encoded by IRP [PF3D7_1342100].
- cis_Aconitate + H2O ⇌ Isocitrate in the mitochondria. aconitate hydratase, encoded by IRP [PF3D7_1342100].

Propanoate metabolism
- ATP + Coenzyme_A + Propionate n C30 → AMP + Propanoyl_CoA + Diphosphate in the cytosol. Propionate-CoA ligase (EC 6.2.1.17), encoded by ACAS [PF3D7_0627800].

Nucleotides and nucleic acids
- 5-methyl thioinosine + Phosphate → 5 methylthio d ribose 1 phosphate + Hypoxanthine in the cytosol. purine-nucleoside phosphorylase (EC 2.4.2.1), encoded by PNP [PF3D7_0513300].

Riboflavin metabolism
- FMN + H2O → Phosphate + Riboflavin in the cytosol. ACP1 (EC 3.1.3.2), encoded by GAP50 [PF3D7_0918000] or PF3D7_1430300 or CPPED1 [PF3D7_1403900].

Butanoate metabolism
- CO2 + H2O → H + Bicarbonate in the cytosol. HCO3 equilibration reaction (EC 4.2.1.1), encoded by CA [PF3D7_1140000].

Methionine and cysteine metabolism
- L-Cystine + H + Nicotinamide adenine dinucleotide reduced ⇌ 2 L_Cysteine + NAD+ in the cytosol. cys_br, no gene assigned.

TCA cycle;Oxidative phosphorylation
- Ubiquinone_8 + Succinate → Fumarate + Ubiquinol_8 in the mitochondria. SUCD2 u6m mt (EC 1.3.5.1), encoded by SDHA [PF3D7_1034400] or SDHB [PF3D7_1212800].

Purine metabolism
- ATP + idp → ADP + ITP in the cytosol. Nucleoside diphosphate kinase  ATPIDP (EC 2.7.4.6), encoded by NDK [PF3D7_1366500] or PF3D7_0605600.

ROS Detoxification
- 2 H + 2 o2s → Hydrogen_peroxide + O2 in the cytosol. SPODMc (EC 1.15.1.1), encoded by FeSOD [PF3D7_0814900].
- 2 H + 2 o2s → Hydrogen_peroxide + O2 in the mitochondria. SPODM_mt (EC 1.15.1.1), encoded by SOD2 [PF3D7_0623500].

Cofactor and Prosthetic Group Metabolism
- hydroperoxy group on protein + Hydrogen_peroxide + Reduced_thioredoxin → hydroxyl group on protein + 2 H2O + Oxidized_thioredoxin in the cytosol. Hydrogen peroxide reductase (thioredoxin) (EC 1.11.1.15), no gene assigned.
- proteinSS + Reduced_thioredoxin → proteinSHSH + Oxidized_thioredoxin in the cytosol. Hydrogen peroxide reductase (thioredoxin) (EC 1.11.1.15), no gene assigned.

Glutathione metabolism
- hydroperoxy group on protein + 2 Reduced_glutathione + Hydrogen_peroxide → hydroxyl group on protein + Oxidized_glutathione + 2 H2O in the cytosol. GTHP_c (EC 1.11.1.9), no gene assigned.
- 2 Reduced_glutathione + proteinSS → Oxidized_glutathione + proteinSHSH in the cytosol. GTHP_c2 (EC 1.11.1.9), no gene assigned.

Transport, mitochondria
- 2_Oxoglutarate [mitochondria] + Oxaloacetate [cytosol] → 2_Oxoglutarate [cytosol] + Oxaloacetate [mitochondria]. AKG_OAAtmt, encoded by DTC [PF3D7_0823900].

Histidine metabolism
- ATP + alpha D Ribose 5 phosphate → AMP + H + 5 Phospho alpha D ribose 1 diphosphate in the cytosol. Phosphoribosylpyrophosphate synthetase (EC 2.7.6.1), encoded by PF3D7_1325100 or PF3D7_1327800.